Peptidoglycan biosynthesis in Phocaeicola vulgatus ATCC 8482
Subsystem of . (ModelSEED/MicrobiomeNotebooks), a genome-scale metabolic model of Phocaeicola vulgatus ATCC 8482. It holds 7 reactions and 6 genes.
The model file names no subsystems; reactions are grouped by the subsystem or pathway that their identifiers have in BiGG, VMH, KEGG or MetaCyc, so a group may be only a fragment of its pathway.

1. UDP-N-acetylmuramoyl-L-alanyl-D-glutamyl-L-lysine:alanyl-D-alanine, EC 6.3.2.10
   ATP + Ala-Ala + UDP-N-acetylmuramoyl-L-alanyl-gamma-D-glutamyl-L-lysine => ADP + Phosphate + H+ + UDPMurAc(oyl-L-Ala-D-gamma-Glu-L-Lys-D-Ala-D-Ala)  (cytosol)
   Genes: FDDJJK_02715 or FDDJJK_09170

2. UDPMurAc(oyl-L-Ala-D-gamma-Glu-L-Lys-D-Ala-D-Ala):undecaprenyl-phosphate phospho-N-acetylmuramoyl-pentapeptide-transferase, EC 2.7.8.13
   Undecaprenylphosphate + UDPMurAc(oyl-L-Ala-D-gamma-Glu-L-Lys-D-Ala-D-Ala) <=> UMP + MurAc(oyl-L-Ala-D-gamma-Glu-L-Lys-D-Ala-D-Ala)-diphospho- undecaprenol  (cytosol)
   Genes: FDDJJK_07270

3. UDP-N-acetylmuramoyl-L-alanyl-gamma-D-glutamyl-meso-2,6-diaminopimeloyl-D-alanyl-D-alanine:undecaprenyl-phosphate phospho-N-acetylmuramoyl-pentapeptide-transferase, EC 2.7.8.13
   Undecaprenylphosphate + UDP-N-acetylmuramoyl-L-alanyl-D-glutamyl-6-carboxy-L-lysyl-D-alanyl- D-alanine <=> UMP + Undecaprenyl-diphospho-N-acetylmuramoyl-L-alanyl-D-glutamyl-meso-2-6-diaminopimeloyl-D-alanyl-D-alanine  (cytosol)
   Genes: FDDJJK_07270

4. UDP-N-acetyl-D-glucosamine:undecaprenyl-diphospho-N-acetylmuramoyl-L-alanyl-gamma-D-glutamyl-meso-2,6-diaminopimeloyl-D-alanyl-D-alanine 4-beta-N-acetylglucosaminlytransferase, EC 2.4.1.227
   UDP-N-acetylglucosamine + Undecaprenyl-diphospho-N-acetylmuramoyl-L-alanyl-D-glutamyl-meso-2-6-diaminopimeloyl-D-alanyl-D-alanine <=> UDP + Undecaprenyl-diphospho-N-acetylmuramoyl--N-acetylglucosamine-L-ala-D-glu-meso-2-6-diaminopimeloyl-D-ala-D-ala  (cytosol)
   Genes: FDDJJK_07255

5. UDP-N-acetyl-D-glucosamine:N-acetyl-alpha-D-muramyl(oyl-L-Ala-gamma-D-Glu-L-Lys-D-Ala-D-Ala)-diphosphoundecaprenol 4-beta-N-acetylglucosaminlytransferase, EC 2.4.1.227
   UDP-N-acetylglucosamine + MurAc(oyl-L-Ala-D-gamma-Glu-L-Lys-D-Ala-D-Ala)-diphospho- undecaprenol <=> UDP + Undecaprenyl-diphospho-N-acetylmuramoyl-(N-acetylglucosamine)-L-alanyl-gamma-D-glutamyl-L-lysyl-D-alanyl-D-alanine  (cytosol)
   Genes: FDDJJK_07255

6. Undecaprenyl-diphospho-N-acetylmuramoyl-(N-acetylglucosamine)-L-alanyl-gamma-D-glutamyl-L-lysyl-D-alanyl-D-alanine:ammonia ligase (ADP-forming), EC 6.3.5.-
   ATP + NH3 + Undecaprenyl-diphospho-N-acetylmuramoyl-(N-acetylglucosamine)-L-alanyl-gamma-D-glutamyl-L-lysyl-D-alanyl-D-alanine => ADP + Phosphate + H+ + Undecaprenyl-diphospho-N-acetylmuramoyl-(N-acetylglucosamine)-L-alanyl-D-isoglutaminyl-L-lysyl-D-alanyl-D-alanine  (cytosol)
   Genes: FDDJJK_18205

7. Undecaprenyl-diphosphate phosphohydrolase, EC 3.6.1.27
   H2O + Bactoprenyl diphosphate => Phosphate + 2 H+ + Undecaprenylphosphate  (cytosol)
   Genes: FDDJJK_06080